Path2Models BMID000000140400: Biosynthesis of vancomycin group antibiotics
Organism: Eubacterium limosum (strain KIST612)
1 reaction and 2 genes.
The model assigns no subsystems; reactions are grouped by the KEGG pathway of their KEGG reaction, so a group may be only a fragment of its pathway. Arrows are two-way because the pipeline did not curate directions.

1. dTDPglucose 4,6-hydro-lyase, EC 4.2.1.46
   H2O + dTDP-4-dehydro-6-deoxy-alpha-D-glucose <=> dTDP-alpha-D-glucose  (intracellular)
   Genes: ELI_3859 or MetaCyc_GH0C_3920_MONOMER
   KEGG R06513

Genes: ELI_3859, MetaCyc_GH0C_3920_MONOMER